# Butanoate metabolism - Streptococcus salivarius 57.I
KEGG pathway stf00650
Organism: Streptococcus salivarius 57.I (Prokaryotes > Bacteria > Bacilli > Streptococcus)
Genes are placed on KEGG's reference pathway by orthology. The organism may not use every step.
Class: Metabolism > Carbohydrate metabolism

Reactions:
* Acetoacetyl-CoA + Acetyl-CoA => (S)-3-Hydroxy-3-methylglutaryl-CoA. (S)-3-Hydroxy-3-methylglutaryl-CoA + CoA <=> Acetyl-CoA + H2O + Acetoacetyl-CoA (R01978, EC 2.3.3.10). Catalysed by hydroxymethylglutaryl-CoA synthase: Ssal_01584.
* Pyruvate => Acetyl-CoA. Acetyl-CoA + Formate <=> CoA + Pyruvate (R00212, EC 2.3.1.54). Catalysed by formate C-acetyltransferase: pflD (Ssal_00375).
* Pyruvate => (S)-2-Acetolactate. (S)-2-Acetolactate + CO2 <=> 2 Pyruvate (R00226, EC 2.2.1.6). Catalysed by acetolactate synthase I/II/III large subunit: ilvB (Ssal_00132), ilvB (Ssal_01037); acetolactate synthase I/III small subunit: ilvH (Ssal_00133).
* (S)-2-Acetolactate => (R)-Acetoin. (S)-2-Acetolactate <=> (R)-Acetoin + CO2 (R02948, EC 4.1.1.5). Catalysed by acetolactate decarboxylase: alsD (Ssal_01038).
* Butanal => Butanoyl-CoA. Butanal + CoA + NAD+ <=> Butanoyl-CoA + NADH + H+ (R01172, EC 1.2.1.10). Catalysed by acetaldehyde dehydrogenase / alcohol dehydrogenase: adhE (Ssal_00122).
